bin62.mdl (vicru93/Community-scale-metabolic-modelling-in-AD): Methane metabolism
Organism: an organism or community that the file does not name
4 reactions and 4 genes.
The model file names no subsystems; reactions are grouped by the subsystem or pathway that their identifiers have in BiGG, VMH, KEGG or MetaCyc, so a group may be only a fragment of its pathway.

- GSH + Formaldehyde <=> S-(Hydroxymethyl)glutathione in the cytosol. S-(hydroxymethyl)glutathione synthase (EC 4.4.1.22), no gene assigned. Rhea 22489, 22491; KEGG R06982; MetaNetX MNXR99239.
- ATP + D-fructose-6-phosphate => ADP + H+ + D-fructose-1,6-bisphosphate in the cytosol. ATP:D-fructose-6-phosphate 1-phosphotransferase (EC 2.7.1.11), encoded by bin62.fa_assembly.RAST.CDS.571 and bin62.fa_assembly.RAST.CDS.571_mRNA. Rhea 16112; KEGG R00756; MetaNetX MNXR138694.
- D-fructose-1,6-bisphosphate <=> Glycerone-phosphate + Glyceraldehyde3-phosphate in the cytosol. D-fructose-1,6-bisphosphate D-glyceraldehyde-3-phosphate-lyase (glycerone-phosphate-forming) (EC 4.1.2.13), encoded by bin62.fa_assembly.RAST.CDS.451 and bin62.fa_assembly.RAST.CDS.451_mRNA. Rhea 14732; KEGG R01068; MetaNetX MNXR99459.
- H2O + D-fructose-1,6-bisphosphate => Phosphate + D-fructose-6-phosphate in the cytosol. D-Fructose-1,6-bisphosphate 1-phosphohydrolase (EC 3.1.3.11), no gene assigned. Rhea 11065, 11067; KEGG R00762; MetaNetX MNXR138346.

Genes: bin62.fa_assembly.RAST.CDS.571, bin62.fa_assembly.RAST.CDS.571_mRNA, bin62.fa_assembly.RAST.CDS.451, bin62.fa_assembly.RAST.CDS.451_mRNA